Nucleotide metabolism - Leptospirillum ferrooxidans
KEGG pathway lfc01232
Organism: Leptospirillum ferrooxidans (Prokaryotes > Bacteria > Nitrospirota > Leptospirillum)
Genes are placed on KEGG's reference pathway by orthology. The organism may not use every step.
Class: Pathway map

Guanine ribonucleotide biosynthesis, IMP => GDP,GTP (module M00050, complete in this genome)
Step 1: IMP => Xanthosine 5'-phosphate. IMP + NAD+ + H2O <=> Xanthosine 5'-phosphate + NADH + H+ (R01130, EC 1.1.1.205). Catalysed by IMP dehydrogenase: LFE_0731.
Step 2: Xanthosine 5'-phosphate => GMP. ATP + Xanthosine 5'-phosphate + Ammonia <=> AMP + Diphosphate + GMP (R01230, EC 6.3.5.2). Catalysed by GMP synthase (glutamine-hydrolysing): LFE_0730, LFE_1050. Alternatively: ATP + Xanthosine 5'-phosphate + L-Glutamine + H2O <=> AMP + Diphosphate + GMP + L-Glutamate (R01231, EC 6.3.5.2). Catalysed by GMP synthase (glutamine-hydrolysing): LFE_0730, LFE_1050.
Step 3: GMP <=> GDP. ATP + GMP <=> ADP + GDP (R00332, EC 2.7.4.8). Catalysed by guanylate kinase: LFE_0962.
Step 4: GDP <=> GTP. ATP + GDP <=> ADP + GTP (R00330, EC 2.7.4.6). Catalysed by nucleoside-diphosphate kinase: LFE_1045.

Pyrimidine ribonucleotide biosynthesis, UMP => UDP/UTP,CDP/CTP (module M00052, complete in this genome)
Step 1: UMP <=> UDP. ATP + UMP <=> ADP + UDP (R00158, EC 2.7.4.22). Catalysed by uridylate kinase: LFE_2150.
Step 2: UDP <=> UTP. ATP + UDP <=> ADP + UTP (R00156, EC 2.7.4.6). Catalysed by nucleoside-diphosphate kinase: LFE_1045.
Step 3: UTP => CTP. ATP + UTP + Ammonia <=> ADP + Orthophosphate + CTP (R00571, EC 6.3.4.2). Catalysed by CTP synthase: LFE_0750. Alternatively: ATP + UTP + L-Glutamine + H2O <=> ADP + Orthophosphate + CTP + L-Glutamate (R00573, EC 6.3.4.2). Catalysed by CTP synthase: LFE_0750.
Step 4: CTP <=> CDP. ATP + CDP <=> ADP + CTP (R00570, EC 2.7.4.6). Catalysed by nucleoside-diphosphate kinase: LFE_1045.

Adenine ribonucleotide biosynthesis, IMP => ADP,ATP (module M00049, complete in this genome)
Step 1: IMP => N6-(1,2-Dicarboxyethyl)-AMP. GTP + IMP + L-Aspartate <=> GDP + Orthophosphate + N6-(1,2-Dicarboxyethyl)-AMP (R01135, EC 6.3.4.4). Catalysed by adenylosuccinate synthase: LFE_2059.
Step 2: N6-(1,2-Dicarboxyethyl)-AMP => AMP. N6-(1,2-Dicarboxyethyl)-AMP <=> Fumarate + AMP (R01083, EC 4.3.2.2). Catalysed by adenylosuccinate lyase: LFE_1142.
Step 3: AMP <=> ADP. ATP + AMP <=> 2 ADP (R00127, EC 2.7.4.3). Catalysed by adenylate kinase: LFE_0903.
Step 4: ADP <=> ATP. ATP + NDP <=> ADP + Nucleoside triphosphate (R00331, EC 2.7.4.6). Catalysed by nucleoside-diphosphate kinase: LFE_1045.

Deoxyribonucleotide biosynthesis, ADP/GDP/CDP/UDP => dATP/dGTP/dCTP/dUTP (module M00053, partly present)
Step 1: ADP => dADP. dADP + Thioredoxin disulfide + H2O <=> Thioredoxin + ADP (R02017, EC 1.17.4.1). Catalysed by ribonucleoside-diphosphate reductase alpha chain: LFE_0446.
Step 2: dADP <=> dATP. ATP + dADP <=> ADP + dATP (R01137, EC 2.7.4.6). Catalysed by nucleoside-diphosphate kinase: LFE_1045.
Step 3: New starting compound: GDP => dGDP. dGDP + Thioredoxin disulfide + H2O <=> GDP + Thioredoxin (R02019, EC 1.17.4.1). Catalysed by ribonucleoside-diphosphate reductase alpha chain: LFE_0446.
Step 4: dGDP <=> dGTP. ATP + dGDP <=> ADP + dGTP (R01857, EC 2.7.4.6). Catalysed by nucleoside-diphosphate kinase: LFE_1045.
Step 5: New starting compound: CDP => dCDP. dCDP + Thioredoxin disulfide + H2O <=> Thioredoxin + CDP (R02024, EC 1.17.4.1). Catalysed by ribonucleoside-diphosphate reductase alpha chain: LFE_0446.
Step 6: dCDP <=> dCTP. ATP + dCDP <=> ADP + dCTP (R02326, EC 2.7.4.6). Catalysed by nucleoside-diphosphate kinase: LFE_1045.
Step 7: New starting compound: UDP <=> dUDP. dUDP + Thioredoxin disulfide + H2O <=> Thioredoxin + UDP (R02018, EC 1.17.4.1). Catalysed by ribonucleoside-diphosphate reductase alpha chain: LFE_0446.
Step 8: dUDP <=> dUTP. ATP + dUDP <=> ADP + dUTP (R02331, EC 2.7.4.6). Catalysed by nucleoside-diphosphate kinase: LFE_1045.

Pyrimidine deoxyribonucleotide biosynthesis, UDP => dTTP (module M00938, partly present)
Step 1: UDP <=> dUDP. Reaction R02018 (LFE_0446), as in step 7 of module M00053.
Step 2: dUDP <=> dUTP. Reaction R02331 (LFE_1045), as in step 8 of module M00053.
Step 3: dUTP => dUMP. dUTP + H2O <=> dUMP + Diphosphate (R02100, EC 3.6.1.23). Catalysed by dUTP diphosphatase: LFE_0319.
Step 4: dUMP => dTMP. 5,10-Methylenetetrahydrofolate + dUMP + NADPH + H+ <=> Tetrahydrofolate + dTMP + NADP+ (R06613, EC 2.1.1.148). Catalysed by thymidylate synthase (FAD): thyX (LFE_2050).
Step 5: dTMP => dTDP. ATP + dTMP <=> ADP + dTDP (R02094, EC 2.7.4.9). Catalysed by dTMP kinase: LFE_1899, LFE_2131, LFE_2132.
Step 6: dTDP <=> dTTP. ATP + dTDP <=> ADP + dTTP (R02093, EC 2.7.4.6). Catalysed by nucleoside-diphosphate kinase: LFE_1045.

Adenine ribonucleotide degradation, AMP => Urate (module M00958, partly present)
Step 1: AMP => IMP. Reaction R00181. No gene is listed for this step.
Step 2: IMP => Inosine. IMP + H2O <=> Inosine + Orthophosphate (R01126, EC 3.1.3.5). Catalysed by 5'/3'-nucleotidase: LFE_1131.
Step 3: From the substrate of step 1: AMP => Adenosine. AMP + H2O <=> Adenosine + Orthophosphate (R00183, EC 3.1.3.5). Catalysed by 5'/3'-nucleotidase: LFE_1131.
Step 4: Adenosine => Inosine. Adenosine + H2O <=> Inosine + Ammonia (R01560, EC 3.5.4.4). Catalysed by purine-nucleoside/S-methyl-5'-thioadenosine phosphorylase / adenosine deaminase: LFE_1780.
Step 5: Inosine <=> Hypoxanthine. Inosine + Orthophosphate <=> Hypoxanthine + alpha-D-Ribose 1-phosphate (R01863, EC 2.4.2.1). Catalysed by purine-nucleoside/S-methyl-5'-thioadenosine phosphorylase / adenosine deaminase: LFE_1780.
Step 6: Hypoxanthine => Xanthine. Reaction R01768 or R01769. No gene is listed for this step.
Step 7: Xanthine => Urate. Reaction R02103 or R02107. No gene is listed for this step.

Guanine ribonucleotide degradation, GMP => Urate (module M00959, partly present)
Step 1: GMP => Guanosine. GMP + H2O <=> Guanosine + Orthophosphate (R01227, EC 3.1.3.5). Catalysed by 5'/3'-nucleotidase: LFE_1131.
Step 2: Guanosine <=> Guanine. Guanosine + Orthophosphate <=> Guanine + alpha-D-Ribose 1-phosphate (R02147, EC 2.4.2.1). Catalysed by purine-nucleoside/S-methyl-5'-thioadenosine phosphorylase / adenosine deaminase: LFE_1780.
Step 3: Guanine => Xanthine. Reaction R01676. No gene is listed for this step.
Step 4: Xanthine => Urate. Reaction R02103 or R02107. No gene is listed for this step.

Further reactions
  Adenine <=> AMP. AMP + Diphosphate <=> Adenine + 5-Phospho-alpha-D-ribose 1-diphosphate (R00190, EC 2.4.2.7). Catalysed by adenine phosphoribosyltransferase: LFE_0993.
  Hypoxanthine => IMP. IMP + Diphosphate <=> Hypoxanthine + 5-Phospho-alpha-D-ribose 1-diphosphate (R01132, EC 2.4.2.8). Catalysed by hypoxanthine phosphoribosyltransferase: LFE_0643.
  dGMP => Deoxyguanosine. dGMP + H2O <=> Deoxyguanosine + Orthophosphate (R01968, EC 3.1.3.5, 3.1.3.89). Catalysed by 5'/3'-nucleotidase: LFE_1131; 5'-nucleotidase: LFE_0556.
  Guanine => GMP. GMP + Diphosphate <=> Guanine + 5-Phospho-alpha-D-ribose 1-diphosphate (R01229, EC 2.4.2.8). Catalysed by hypoxanthine phosphoribosyltransferase: LFE_0643.
  dGMP <=> dGDP. ATP + dGMP <=> ADP + dGDP (R02090, EC 2.7.4.8). Catalysed by guanylate kinase: LFE_0962.
  Uracil => UMP. UMP + Diphosphate <=> Uracil + 5-Phospho-alpha-D-ribose 1-diphosphate (R00966, EC 2.4.2.9). Catalysed by pyrimidine operon attenuation protein / uracil phosphoribosyltransferase: LFE_0716.
  UMP => Uridine. UMP + H2O <=> Uridine + Orthophosphate (R00963, EC 3.1.3.5). Catalysed by 5'/3'-nucleotidase: LFE_1131.
  CMP => Cytidine. CMP + H2O <=> Cytidine + Orthophosphate (R00511, EC 3.1.3.5). Catalysed by 5'/3'-nucleotidase: LFE_1131.
  CMP <=> CDP. ATP + CMP <=> ADP + CDP (R00512, EC 2.7.4.25). Catalysed by CMP/dCMP kinase: LFE_1023.
  dUMP => dUDP. ATP + dUMP <=> ADP + dUDP (R02098, EC 2.7.4.9). Catalysed by dTMP kinase: LFE_1899, LFE_2131, LFE_2132.
  dUMP => Deoxyuridine. dUMP + H2O <=> Deoxyuridine + Orthophosphate (R02102, EC 3.1.3.5, 3.1.3.89). Catalysed by 5'/3'-nucleotidase: LFE_1131; 5'-nucleotidase: LFE_0556.
  dCMP => Deoxycytidine. dCMP + H2O <=> Deoxycytidine + Orthophosphate (R01664, EC 3.1.3.5, 3.1.3.89). Catalysed by 5'/3'-nucleotidase: LFE_1131; 5'-nucleotidase: LFE_0556.
  dCMP <=> dCDP. ATP + dCMP <=> ADP + dCDP (R01665, EC 2.7.4.25). Catalysed by CMP/dCMP kinase: LFE_1023.
  dCTP => dUTP. dCTP + H2O <=> dUTP + Ammonia (R02325, EC 3.5.4.13). Catalysed by dCTP deaminase: LFE_0655.
  dTMP => Thymidine. dTMP + H2O <=> Thymidine + Orthophosphate (R01569, EC 3.1.3.5, 3.1.3.89). Catalysed by 5'/3'-nucleotidase: LFE_1131; 5'-nucleotidase: LFE_0556.
  Adenosine <=> Adenine. Adenosine + Orthophosphate <=> Adenine + alpha-D-Ribose 1-phosphate (R01561, EC 2.4.2.1). Catalysed by purine-nucleoside/S-methyl-5'-thioadenosine phosphorylase / adenosine deaminase: LFE_1780.
  Xanthine => Xanthosine 5'-phosphate. Xanthosine 5'-phosphate + Diphosphate <=> Xanthine + 5-Phospho-alpha-D-ribose 1-diphosphate (R02142, EC 2.4.2.8). Catalysed by hypoxanthine phosphoribosyltransferase: LFE_0643.
  Xanthosine 5'-phosphate => Xanthosine. Xanthosine 5'-phosphate + H2O <=> Xanthosine + Orthophosphate (R02719, EC 3.1.3.5). Catalysed by 5'/3'-nucleotidase: LFE_1131.
  XTP => Xanthosine 5'-phosphate. XTP + H2O <=> Xanthosine 5'-phosphate + Diphosphate (R02720, EC 3.6.1.66). Catalysed by XTP/dITP diphosphohydrolase: LFE_2004.
  dIDP <=> dITP. ATP + dIDP <=> ADP + dITP (R03530, EC 2.7.4.6). Catalysed by nucleoside-diphosphate kinase: LFE_1045.
  dITP => 2'-Deoxyinosine 5'-phosphate. dITP + H2O <=> 2'-Deoxyinosine 5'-phosphate + Diphosphate (R03531, EC 3.6.1.66). Catalysed by XTP/dITP diphosphohydrolase: LFE_2004.
  2'-Deoxyinosine 5'-phosphate => Deoxyinosine. 2'-Deoxyinosine 5'-phosphate + H2O <=> Deoxyinosine + Orthophosphate (R12958, EC 3.1.3.5, 3.1.3.89). Catalysed by 5'/3'-nucleotidase: LFE_1131; 5'-nucleotidase: LFE_0556.
  IDP <=> ITP. ATP + IDP <=> ADP + ITP (R00722, EC 2.7.4.6). Catalysed by nucleoside-diphosphate kinase: LFE_1045.
  dAMP <=> dADP. ATP + dAMP <=> ADP + dADP (R01547, EC 2.7.4.3). Catalysed by adenylate kinase: LFE_0903.
  dAMP => Deoxyadenosine. dAMP + H2O <=> Deoxyadenosine + Orthophosphate (R02088, EC 3.1.3.5, 3.1.3.89). Catalysed by 5'/3'-nucleotidase: LFE_1131; 5'-nucleotidase: LFE_0556.

Modules complete in this genome
  Adenine ribonucleotide biosynthesis, IMP => ADP,ATP (M00049)
  Guanine ribonucleotide biosynthesis, IMP => GDP,GTP (M00050)
  Pyrimidine ribonucleotide biosynthesis, UMP => UDP/UTP,CDP/CTP (M00052)
